One subsystem of Path2Models BMID000000140559, a genome-scale metabolic model of Gordonia bronchialis (strain ATCC 25592 / DSM 43247 / JCM 3198 / NCTC 10667): 2 reactions and 4 genes.
The model assigns no subsystems; reactions are grouped by the KEGG pathway of their KEGG reaction, so a group may be only a fragment of its pathway. Arrows are two-way because the pipeline did not curate directions.

reaction | equation | compartment | EC | gene rule | PMID
D-alanine:D-alanine ligase (ADP-forming) | H(+) + D-alanyl-D-alanine + ADP + phosphate <=> 2 D-alanine zwitterion + ATP | intracellular | 6.3.2.4 | Gbro_0407 or MetaCyc_GHJF_414_MONOMER | -
alanine racemase | D-alanine zwitterion <=> L-alanine zwitterion | intracellular | 5.1.1.1 | Gbro_1711 or MetaCyc_GHJF_1730_MONOMER | -

Genes: Gbro_0407, MetaCyc_GHJF_414_MONOMER, Gbro_1711, MetaCyc_GHJF_1730_MONOMER

Subsystem: D-Alanine metabolism